beta-Lactam resistance - Mannheimia haemolytica USDA-ARS-USMARC-184
KEGG pathway mhat01501
Organism: Mannheimia haemolytica USDA-ARS-USMARC-184 (Prokaryotes > Bacteria > other Gammaproteobacteria > Mannheimia)
Genes are placed on KEGG's reference pathway by orthology. The organism may not use every step.
Class: Human Diseases > Drug resistance: antimicrobial

The beta-lactam antibiotics are the most widely used group of antibiotics, which exert their effect by interfering with the structural crosslinking of peptidoglycans in bacterial cell walls. Over the past decades, a rapid increase in the number of beta-lactam-resistant clinical isolates is observed. Bacterial resistance to beta-lactam antibiotics can be achieved by any of the following strategies: producing inactivating enzymes called beta-lactamases, altering the beta-lactam targets of penicillin-binding proteins (PBPs), reducing transport of beta-lactams into the periplasmic space via changes in porins, and using the mechanisms for exclusion of beta-lactams by way of efflux pumps. Resistance may result from intrinsic properties of organisms, through gene mutations, and through plasmid- and transposon-specified genes.

Interactions and regulation (reference wiring, genes placed by orthology)
* beta-Lactam antibiotics inhibits B824_18620 [mrcA], mrdA, B824_5880 [ftsI] and the complex of B824_12040 [acrB] + B824_12030 [acrA].
* beta-Lactam antibiotics indirectly activates B824_6550 [ampG] and oppB group (oppB, oppC, B824_21510 [oppA], B824_19720 [oppF]).
* oppB group indirectly activates nagZ.
* B824_6550 [ampG] indirectly activates nagZ.
* B824_12020 [acrR] represses expression of B824_12030 [acrA] and B824_12040 [acrB].

Genes
* nagZ (B824_8050): beta-N-acetylhexosaminidase [K01207; EC 3.2.1.52]
* B824_12030: membrane fusion protein, multidrug efflux system [K03585]
* B824_5880: cell division protein FtsI [K03587; EC 3.4.16.4]
* B824_18620: penicillin-binding protein 1A [K05366; EC 2.4.99.28, 3.4.16.4]
* mrdA (B824_1940): penicillin-binding protein 2 [K05515; EC 3.4.16.4]
* B824_6550: MFS transporter, PAT family, beta-lactamase induction signal transducer AmpG [K08218]
* B824_19720: oligopeptide transport system ATP-binding protein [K10823, K15583]
* B824_21510: oligopeptide transport system substrate-binding protein [K15580]
* oppB (B824_19700): oligopeptide transport system permease protein [K15581]
* oppC (B824_19710): oligopeptide transport system permease protein [K15582]
* B824_12020: TetR/AcrR family transcriptional regulator, multidrug resistance operon repressor [K18136]
* B824_12040: multidrug efflux pump [K18138]
